bin6_SPAdes_re-assembly_contigs.fa_assembly.RAST.mdl (vicru93/Community-scale-metabolic-modelling-in-AD): Inorganic Ion Transport and Metabolism
Organism: an organism or community that the file does not name
10 reactions and 26 genes.
The model file names no subsystems; reactions are grouped by the subsystem or pathway that their identifiers have in BiGG, VMH, KEGG or MetaCyc, so a group may be only a fragment of its pathway.

1. Cadmium-translocating P-type ATPase, EC 3.6.3.3, 3.6.3.46
   H2O [cytosol] + ATP [cytosol] + Cd2+ [cytosol] → ADP [cytosol] + Phosphate [cytosol] + H+ [cytosol] + Cd2+ [extracellular space]
   Genes: bin6_SPAdes_re-assembly_contigs.fa_assembly.RAST.CDS.2048 and bin6_SPAdes_re-assembly_contigs.fa_assembly.RAST.CDS.631
   MetaNetX MNXR96495

2. arsenate reductase
   2 GSH + H+ + Arsenate ⇌ H2O + Oxidized glutathione + Arsenite  (cytosol)
   Genes: bin6_SPAdes_re-assembly_contigs.fa_assembly.RAST.CDS.2633_mRNA and bin6_SPAdes_re-assembly_contigs.fa_assembly.RAST.CDS.2633
   MetaNetX MNXR96113

3. potassium irreversible transport via proton symporter, EC 2.A.37.-.-
   H+ [extracellular space] + K+ [extracellular space] ⇌ H+ [cytosol] + K+ [cytosol]
   Genes: bin6_SPAdes_re-assembly_contigs.fa_assembly.RAST.CDS.3602 and bin6_SPAdes_re-assembly_contigs.fa_assembly.RAST.CDS.3602_mRNA
   MetaNetX MNXR100951

4. phosphate-transporting ATPase, EC 7.3.2.1, 3.6.3.27
   H2O [cytosol] + ATP [cytosol] + Phosphate [extracellular space] → ADP [cytosol] + 2 Phosphate [cytosol] + H+ [cytosol]
   Genes: bin6_SPAdes_re-assembly_contigs.fa_assembly.RAST.CDS.3410_mRNA and bin6_SPAdes_re-assembly_contigs.fa_assembly.RAST.CDS.3492 and bin6_SPAdes_re-assembly_contigs.fa_assembly.RAST.CDS.3410 and bin6_SPAdes_re-assembly_contigs.fa_assembly.RAST.CDS.3408_mRNA and bin6_SPAdes_re-assembly_contigs.fa_assembly.RAST.CDS.3409_mRNA and bin6_SPAdes_re-assembly_contigs.fa_assembly.RAST.CDS.3408 and bin6_SPAdes_re-assembly_contigs.fa_assembly.RAST.CDS.3492_mRNA and bin6_SPAdes_re-assembly_contigs.fa_assembly.RAST.CDS.3409
   MetaNetX MNXR102870

5. Copper-transporting ATPase, EC 3.6.3.4, 3.6.3.-
   H2O [cytosol] + ATP [cytosol] + Cu2+ [cytosol] → ADP [cytosol] + Phosphate [cytosol] + Cu2+ [extracellular space] + H+ [cytosol]
   Genes: bin6_SPAdes_re-assembly_contigs.fa_assembly.RAST.CDS.2048 and bin6_SPAdes_re-assembly_contigs.fa_assembly.RAST.CDS.631
   MetaNetX MNXR96950

6. Proton sodium antiport
   H+ [cytosol] + Na+ [extracellular space] ⇌ H+ [extracellular space] + Na+ [cytosol]
   Genes: (bin6_SPAdes_re-assembly_contigs.fa_assembly.RAST.CDS.1337 and bin6_SPAdes_re-assembly_contigs.fa_assembly.RAST.CDS.1337_mRNA) or (bin6_SPAdes_re-assembly_contigs.fa_assembly.RAST.CDS.2709 and bin6_SPAdes_re-assembly_contigs.fa_assembly.RAST.CDS.4_mRNA and bin6_SPAdes_re-assembly_contigs.fa_assembly.RAST.CDS.2709_mRNA and bin6_SPAdes_re-assembly_contigs.fa_assembly.RAST.CDS.4) or (bin6_SPAdes_re-assembly_contigs.fa_assembly.RAST.CDS.1123_mRNA and bin6_SPAdes_re-assembly_contigs.fa_assembly.RAST.CDS.1123)
   MetaNetX MNXR101803

7. cobalt (Co+2) transport via diffusion (extracellular to periplasm)
   Co2+ [cytosol] ⇌ Co2+ [extracellular space]
   Genes: bin6_SPAdes_re-assembly_contigs.fa_assembly.RAST.CDS.958_mRNA and bin6_SPAdes_re-assembly_contigs.fa_assembly.RAST.CDS.958 and bin6_SPAdes_re-assembly_contigs.fa_assembly.RAST.CDS.2781_mRNA and bin6_SPAdes_re-assembly_contigs.fa_assembly.RAST.CDS.2781
   Rhea 32780; MetaNetX MNXR96821

8. Mercury (Hg+2) ABC transporter (periplasm)
   H2O [cytosol] + ATP [cytosol] + Hg2+ [cytosol] → ADP [cytosol] + Phosphate [cytosol] + H+ [cytosol] + Hg2+ [extracellular space]
   Genes: bin6_SPAdes_re-assembly_contigs.fa_assembly.RAST.CDS.2048 and bin6_SPAdes_re-assembly_contigs.fa_assembly.RAST.CDS.631
   MetaNetX MNXR100623

9. ATP phosphohydrolase (ferric-ion-transporting), EC 3.6.3.30
   H2O [cytosol] + ATP [cytosol] + fe3 [extracellular space] → ADP [cytosol] + Phosphate [cytosol] + H+ [cytosol] + fe3 [cytosol]
   Rhea 12333; MetaNetX MNXR99525

10. enterobactin Fe(III) binding (spontaneous)
   Enterobactin + fe3 ⇌ Fe-enterochlin  (extracellular space)
   MetaNetX MNXR135812